One subsystem of AGORA2 Escherichia coli Nissle 1917, a genome-scale metabolic model of Escherichia coli Nissle 1917, version 2.01: 18 reactions and 35 genes.

- N-acetylneuraminate => N-acetyl-D-mannosamine + Pyruvate in the cytosol. N-Acetylneuraminate lyase (EC 4.1.3.3), encoded by (ECOLIN_RS16755 or WP_001149834.1 or ECOLIN_RS18505 or WP_000224714.1) or (WP_000224714.1 or ECOLIN_RS18505 or WP_001149834.1 or ECOLIN_RS16755). Rhea 23299; KEGG R01811; MetaNetX MNXR95296.
- N-acetyl-D-mannosamine + ATP => N-acetyl-D-mannosamine 6-phosphate(2-) + ADP + H+ in the cytosol. N-Acetyl-D-Mannosamine Kinase (EC 2.7.1.60), encoded by WP_000629094.1 or WP_000209058.1 or ECOLIN_RS18490 or ECOLIN_RS16750. Rhea 25256; KEGG R02705; MetaNetX MNXR95805.
- N-acetyl-D-mannosamine 6-phosphate(2-) <=> N-acetyl-D-glucosamine 6-phosphate(2-) in the cytosol. N-acetylmannosamine 6-phosphate epimerase (EC 5.1.3.9), encoded by ECOLIN_RS18495. MetaNetX MNXR81674.
- N-acetyl-D-glucosamine 6-phosphate(2-) <=> N-Acetyl-D-glucosamine 1-phosphate in the cytosol. Phosphoacetylglucosamine Mutase (EC 5.4.2.3), encoded by WP_000090568.1 or ECOLIN_RS25160 or WP_000816471.1. MetaNetX MNXR95250.
- N-Acetyl-D-glucosamine 1-phosphate + H+ + UTP => Diphosphate + UDP-N-acetyl-alpha-D-glucosamine(2-) in the cytosol. UDP-N-Acetylglucosamine Diphosphorylase (EC 2.7.7.23), encoded by 316435.3.2346_5_4.peg. MetaNetX MNXR105033.
- UDP-N-acetyl-alpha-D-glucosamine(2-) <=> UDP-N-acetyl-D-mannosamine in the cytosol. UDP-N-acetylglucosamine 2-epimerase (EC 5.1.3.14), encoded by WP_000866670.1 or ECOLIN_RS21735. MetaNetX MNXR55976.
- H2O + 2 NAD+ + UDP-N-acetyl-D-mannosamine => 3 H+ + 2 NADH + UDP-N-acetyl-D-mannosaminouronate in the cytosol. UDP-N-acetyl-D-mannosamine oxidoreductase (EC 1.1.1.336), encoded by ECOLIN_RS21740 or WP_000006609.1. MetaNetX MNXR55975.
- H2O + UDP-N-acetyl-alpha-D-glucosamine(2-) <=> N-acetyl-D-mannosamine + H+ + UDP in the cytosol. UDP-N-acetyl-D-glucosamine 2-epimerase (Hydrolysis) (EC 3.2.1.183, 5.1.3.14, 5.1.3.7), encoded by ECOLIN_RS21735 or WP_000866670.1. KEGG R00414; MetaNetX MNXR105025.
- N-acetyl-D-mannosamine + phosphate <=> N-acetyl-D-mannosamine 6-phosphate(2-) + H2O in the cytosol. N-Acetyl-D-mannosamine 6-phosphate hydrolase, encoded by WP_001298457.1.
- UDP-N-acetyl-alpha-D-glucosamine(2-) <=> UDP-N-acetyl-D-galactosamine(2-) in the cytosol. UDP-N-Acetylglucosamine 4-Epimerase (EC 5.1.3.7), encoded by ECOLIN_RS04040 or (ECOLIN_RS12010 or WP_001265443.1 or ECOLIN_RS04040). MetaNetX MNXR55978.
- (R)-3-Hydroxytetradecanoyl-[acyl-carrier protein] + UDP-N-acetyl-alpha-D-glucosamine(2-) <=> acyl carrier protein + UDP-3-O-(3-hydroxytetradecanoyl)-N-acetylglucosamine in the cytosol. UDP-N-acetylglucosamine acyltransferase (EC 2.3.1.129), encoded by WP_000565966.1 or ECOLIN_RS00985. MetaNetX MNXR38095.
- Phosphoenolpyruvate + UDP-N-acetyl-alpha-D-glucosamine(2-) <=> phosphate + UDP-N-acetyl-3-O-(1-carboxyvinyl)-D-glucosamine in the cytosol. UDP-N-acetylglucosamine 1-carboxyvinyltransferase (EC 2.5.1.7), encoded by WP_000357259.1 or ECOLIN_RS18360. MetaNetX MNXR55980.
- N-acetyl-D-glucosamine 6-phosphate(2-) + H2O => Acetate + D-Glucosamine 6-phosphate in the cytosol. N-Acetylglucosamine-6-Phosphate Deacetylase (EC 3.5.1.25), encoded by ECOLIN_RS03615 or WP_001298321.1 or WP_000271154.1. Rhea 22939; KEGG R02059; MetaNetX MNXR95528.
- D-Glucosamine 6-phosphate + H2O => D-Fructose 6-phosphate + Ammonium in the cytosol. Glucosamine-6-Phosphate Deaminase (EC 3.5.99.6), encoded by WP_001237080.1 or WP_000766877.1 or ECOLIN_RS03620. Rhea 12175; KEGG R00765; MetaNetX MNXR99905.
- D-Fructose 6-phosphate + L-glutamine => D-Glucosamine 6-phosphate + L-glutamate in the cytosol. Glutamine-Fructose-6-Phosphate Transaminase (EC 2.6.1.16), encoded by 316435.3.2345.peg. MetaNetX MNXR100107.
- N,N-diacetylchitobiose + H2O <=> 2 N-acetyl-D-glucosamine in the cytosol. Hexosaminidase (EC 3.2.1.52), encoded by WP_000529307.1. MetaNetX MNXR5635.
- UDP-glucosamine <=> UDP-galactosamine in the cytosol. UDPglucosamine 4-epimerase, encoded by ECOLIN_RS04040 or WP_001265443.1 or ECOLIN_RS12010.
- ATP + D-Glucosamine => ADP + D-Glucosamine 6-phosphate + H+ in the cytosol. Hexokinase (D-Glucosamine:ATP) (EC 2.7.1.1, 2.7.1.8), encoded by WP_001207098.1 or ECOLIN_RS12670. Rhea 10951; KEGG R01961; MetaNetX MNXR100613.

Genes: WP_000090568.1, ECOLIN_RS25160, WP_000816471.1, ECOLIN_RS16755, WP_001149834.1, ECOLIN_RS18505, WP_000224714.1, ECOLIN_RS03615, WP_001298321.1, WP_000271154.1, WP_000529307.1, ECOLIN_RS18495, WP_000629094.1, WP_000209058.1, ECOLIN_RS18490, ECOLIN_RS16750, WP_001298457.1, ECOLIN_RS04040, WP_001265443.1, ECOLIN_RS12010, WP_001237080.1, WP_000766877.1, ECOLIN_RS03620, 316435.3.2345.peg, WP_001207098.1, ECOLIN_RS12670, ECOLIN_RS21740, WP_000006609.1, WP_000866670.1, ECOLIN_RS21735, WP_000565966.1, ECOLIN_RS00985, WP_000357259.1, ECOLIN_RS18360, 316435.3.2346_5_4.peg

Subsystem: Aminosugar metabolism